Oxidative Phosphorylation in an organism or community that the file does not name
Subsystem of model_1 (rafaefarrukh/BSc_Thesis), a genome-scale metabolic model of an organism or community that the file does not name. It holds 12 reactions and 15 genes.
The model file names no subsystems; reactions are grouped by the subsystem or pathway that their identifiers have in BiGG, VMH, KEGG or MetaCyc, so a group may be only a fragment of its pathway.

1. Glucose dehydrogenase (ubiquinone-8 as acceptor) (periplasm)
   D-Glucose [periplasm] + H2O [periplasm] + Ubiquinone-8 [cytosol] → D-Gluconate [periplasm] + H+ [periplasm] + Ubiquinol-8 [cytosol]
   Genes: BHNFPM_04231

2. NADH dehydrogenase (ubiquinone-8 )
   H+ + NADH + Ubiquinone-8 → NAD+ + Ubiquinol-8  (cytosol)
   Genes: BHNFPM_01545 or BHNFPM_01577 or BHNFPM_03614

3. NADH dehydrogenase (demethylmenaquinone-8 & 0 protons)
   2-Demethylmenaquinone 8 + H+ + NADH → 2-Demethylmenaquinol 8 + NAD+  (cytosol)
   Genes: BHNFPM_01545 or BHNFPM_01577 or BHNFPM_03614

4. NADPH Quinone Reductase (Ubiquinone-8)
   H+ + NADPH + Ubiquinone-8 → NADP+ + Ubiquinol-8  (cytosol)
   Genes: BHNFPM_00407

5. NAD transhydrogenase, EC 1.6.1.1, 1.6.1.2, 1.6.1.3
   NAD+ + NADPH → NADH + NADP+  (cytosol)
   Genes: BHNFPM_03304 Closed in the default model.

6. Quinol monooxygenase (Ubiquinol-8)
   2 O2 + Ubiquinol-8 → 2 H+ + 2 Superoxide anion + Ubiquinone-8  (cytosol)

7. Succinate dehyrdogenase
   FADH2 + Ubiquinone-8 → FAD + Ubiquinol-8  (cytosol)
   Genes: BHNFPM_03167

8. Thioredoxin reductase (NADPH), EC 1.6.4.5, 1.8.1.9
   H+ + NADPH + Oxidized thioredoxin → NADP+ + Reduced thioredoxin  (cytosol)
   Genes: BHNFPM_01842 or BHNFPM_02738 or BHNFPM_03281 or BHNFPM_03304 or BHNFPM_03467 or BHNFPM_03506 or BHNFPM_03532 or BHNFPM_03729 or (BHNFPM_03304 and BHNFPM_03532)

9. ATP synthase (four protons for one ATP) (periplasm), EC 3.6.3.14
   ADP [cytosol] + Phosphate [cytosol] + 4 H+ [periplasm] ⇌ ATP [cytosol] + H2O [cytosol] + 3 H+ [cytosol]

10. Cytochrome oxidase bd (menaquinol-8: 2 protons) (periplasm)
   2 H+ [cytosol] + Menaquinol 8 [cytosol] + 0.5 O2 [cytosol] → H2O [cytosol] + 2 H+ [periplasm] + Menaquinone 8 [cytosol]
   Genes: BHNFPM_01558

11. NADH dehydrogenase (menaquinone-8 & 0 protons)
   H+ + Menaquinone 8 + NADH → Menaquinol 8 + NAD+  (cytosol)
   Genes: BHNFPM_01545 or BHNFPM_01577 or BHNFPM_03614

12. NADPH Quinone Reductase (Menaquinone-8)
   H+ + Menaquinone 8 + NADPH → Menaquinol 8 + NADP+  (cytosol)
   Genes: BHNFPM_03614